One carbon pool by folate in Helicobacter pylori 26695
Subsystem of 85962.8 (emmamglass/PATHGENN), a genome-scale metabolic model of Helicobacter pylori 26695. It holds 4 reactions and 4 genes.
The model file names no subsystems; reactions are grouped by the subsystem or pathway that their identifiers have in BiGG, VMH, KEGG or MetaCyc, so a group may be only a fragment of its pathway.
Identifiers like hpy:HP0577 are KEGG genes, often of other species, which seem to stand in for this genome's matching genes.

reaction | equation | compartment | EC | gene rule | PMID
Methenyltetrahydrofolate Cyclohydrolase | 10-Formyltetrahydrofolate + H+ <-> 5-10-Methenyltetrahydrofolate + H2O | cytosol | 3.5.4.9 | hpy:HP0577 | -
Methylenetetrahydrofolate Dehydrogenase (Nadp+) | NADPH + 5-10-Methenyltetrahydrofolate <-> 5-10-Methylenetetrahydrofolate + NADP | cytosol | 1.5.1.5 | hpy:HP0577 | -
10-Formyltetrahydrofolate:L-methionyl-tRNA N-formyltransferase | L-Methionyl-tRNA + 10-Formyltetrahydrofolate <-> N-Formylmethionyl-tRNA + H+ + Tetrahydrofolate | cytosol | 2.1.2.9 | hpy:HP1141 or exm:U719_10860 | -
5-Formyltetrahydrofolate Cyclo-Ligase | 5-Formyltetrahydrofolate + ATP -> ADP + Phosphate + 5-10-Methenyltetrahydrofolate | cytosol | 6.3.3.2 | heo:C694_03915 | -